Thiamine metabolism in Bacillus thuringiensis serovar thuringiensis str IS5056
Subsystem of AGORA2 Bacillus thuringiensis serovar thuringiensis str IS5056, a genome-scale metabolic model of Bacillus thuringiensis serovar thuringiensis str IS5056, version 2.01. It holds 15 reactions and 18 genes.

- 5-amino-1-(5-phospho-D-ribosyl)imidazole + H2O => 4-Amino-5-hydroxymethyl-2-methylpyrimidine + glycolaldehyde + 0.5 O2 + phosphate in the cytosol. 4-amino-5-hydroxymethyl-2-methylpyrimidine synthetase, encoded by H175_RS26485.
- 4-Amino-5-hydroxymethyl-2-methylpyrimidine + ATP => 4-Amino-2-methyl-5-phosphomethylpyrimidine + ADP + H+ in the cytosol. hydroxymethylpyrimidine kinase (ATP) (EC 2.7.1.49), encoded by H175_RS04015.
- 4-Amino-2-methyl-5-phosphomethylpyrimidine + ATP => 2-Methyl-4-amino-5-hydroxymethylpyrimidine diphosphate + ADP in the cytosol. phosphomethylpyrimidine kinase (EC 2.7.4.7), encoded by 1286404.3.732_18.peg.
- 2-Methyl-4-amino-5-hydroxymethylpyrimidine diphosphate + 4-Methyl-5-(2-phosphoethyl)-thiazole + H+ => Diphosphate + Thiamin monophosphate in the cytosol. thiamine-phosphate diphosphorylase (EC 2.5.1.3), encoded by H175_RS02080.
- 2-Methyl-4-amino-5-hydroxymethylpyrimidine diphosphate + 4-Methyl-5-[2-(phosphonooxy)ethyl]-1,3-thiazole-2-carboxylate + 2 H+ <=> CO2 + Diphosphate + Thiamin monophosphate in the cytosol. Thiamine-phosphate diphosphorylase, encoded by 1286404.3.375_5.peg.
- 5-amino-1-(5-phospho-D-ribosyl)imidazole + H2O + NAD+ => 4-Amino-2-methyl-5-phosphomethylpyrimidine + 2 Formate + 3 H+ + NADH in the cytosol. 4-amino-2-methyl-5-phosphomethylpyrimidine synthetase, no gene assigned.
- 5-amino-1-(5-phospho-D-ribosyl)imidazole + S-Adenosyl-L-methionine => 4-Amino-2-methyl-5-phosphomethylpyrimidine + carbon monoxide + 5-Deoxyadenosine + Formate + 2 H+ + L-methionine in the cytosol. 4-amino-2-methyl-5-phosphomethylpyrimidine synthetase, encoded by 1286404.3.5376_16.peg.
- Glycine + O2 => Hydrogen peroxide + Iminoglycine in the cytosol. Glycine oxidase (EC 1.4.3.19), encoded by 1286404.3.728.peg.
- 1-deoxy-D-xylulose 5-phosphate + Iminoglycine + Thiocarboxy-[ThiS protein] <=> 2-[(2R,5Z)-2-Carboxy-4-methylthiazol-5(2H)-ylidene]ethyl phosphate + 2 H2O + H+ + [ThiS protein] in the cytosol. Thiazole synthase, encoded by 1286404.3.730.peg.
- Glycine + H2O + O2 => glyoxylate + Hydrogen peroxide + Ammonium in the cytosol. Glycine oxidase (EC 1.4.3.19, 1.4.3.3), encoded by H175_RS03995.
- Adenylyl-[ThiS protein] + S-sulfanylcysteine-[IscS protein] + NADPH <=> AMP + HS-[IscS protein] + NADP+ + Thiocarboxy-[ThiS protein] in the cytosol. tRNA uracil 4-sulfurtransferase, encoded by 1286404.3.4777_21.peg.
- ATP + L-cysteine + 1-deoxy-D-xylulose 5-phosphate + L-tyrosine => 4-Hydroxy-benzyl alcohol + 4-Methyl-5-(2-phosphoethyl)-thiazole + L-alanine + AMP + CO2 + H2O + H+ + Diphosphate in the cytosol. thiazole phosphate synthesis, encoded by unknown gene and H175_RS04005 and (H175_RS22205 or H175_RS22365) and H175_RS04010 and unknown gene and H175_RS04000.
- ATP + Thiamin => AMP + H+ + Thiamine diphosphate in the cytosol. Thiamin Pyrophosphokinase (Ec 2.7.6.2), encoded by H175_RS19455.
- H2O + Thiamin => 4-Amino-5-hydroxymethyl-2-methylpyrimidine + 4-Methyl-5-(2-hydroxyethyl)-thiazole + H+ in the cytosol. thiaminase (EC 3.5.99.2), encoded by H175_RS12980.
- 4-Methyl-5-(2-hydroxyethyl)-thiazole + ATP => 4-Methyl-5-(2-phosphoethyl)-thiazole + ADP + H+ in the cytosol. hydroxyethylthiazole kinase (EC 2.7.1.50), encoded by H175_RS02075.